One subsystem of Path2Models BMID000000140957, a genome-scale metabolic model of Saccharopolyspora erythraea (strain NRRL 23338): 2 reactions and 6 genes.
The model assigns no subsystems; reactions are grouped by the KEGG pathway of their KEGG reaction, so a group may be only a fragment of its pathway. Arrows are two-way because the pipeline did not curate directions.

reaction | equation | compartment | EC | gene rule | PMID
Cholesterol:oxygen oxidoreductase | cholesterol + dioxygen <-> hydrogen peroxide + cholest-4-en-3-one | intracellular | 1.1.3.6 | SACE_RS30840 [SACE_6417] or SACE_RS32265 [SACE_6705] or MetaCyc_GD36_206280_MONOMER or MetaCyc_GD36_206569_MONOMER | -
5-androstene-3,17-dione delta5-delta4-isomerase | androstenedione <-> 5-androstene-3,17-dione | intracellular | 5.3.3.1 | SACE_RS21525 [SACE_4441] or MetaCyc_GD36_204393_MONOMER | -

Genes: SACE_RS30840, SACE_RS32265, MetaCyc_GD36_206280_MONOMER, MetaCyc_GD36_206569_MONOMER, SACE_RS21525, MetaCyc_GD36_204393_MONOMER

Subsystem: Steroid degradation